Cardiolipin Biosynthesis CL(18:0/18:4(6Z,9Z,12Z,15Z)/14:0/18:1(9Z)) (SMP0290175)

Organism: Mus musculus
Category: Metabolite Pathway / Metabolic

Summary
Cardiolipin (CL) is an important component of the inner mitochondrial membrane where it constitutes about 20% of the total lipid composition. It is essential for the optimal function of numerous enzymes that are involved in mitochondrial energy metabolism (Wikipedia). Cardiolipin biosynthesis occurs mainly in the mitochondria, but there also exists an alternative synthesis route for CDP-diacylglycerol that takes place in the endoplasmic reticulum. This second route may supplement this pathway. All membrane-localized enzymes are coloured dark green in the image. First, dihydroxyacetone phosphate (or glycerone phosphate) from glycolysis is used by the cytosolic enzyme glycerol-3-phosphate dehydrogenase [NAD(+)] to synthesize sn-glycerol 3-phosphate. Second, the mitochondrial outer membrane enzyme glycerol-3-phosphate acyltransferase esterifies an acyl-group to the sn-1 position of sn-glycerol 3-phosphate to form 1-acyl-sn-glycerol 3-phosphate (lysophosphatidic acid or LPA). Third, the enzyme 1-acyl-sn-glycerol-3-phosphate acyltransferase converts LPA into phosphatidic acid (PA or 1,2-diacyl-sn-glycerol 3-phosphate) by esterifying an acyl-group to the sn-2 position of the glycerol backbone. PA is then transferred to the inner mitochondrial membrane to continue cardiolipin synthesis. Fourth, magnesium-dependent phosphatidate cytidylyltransferase catalyzes the conversion of PA into CDP-diacylglycerol. Fifth, CDP-diacylglycerol--glycerol-3-phosphate 3-phosphatidyltransferase synthesizes phosphatidylglycerophosphate (PGP). Sixth, phosphatidylglycerophosphatase and protein-tyrosine phosphatase dephosphorylates PGP to form phosphatidylglycerol (PG). Last, cardiolipin synthase catalyzes the synthesis of cardiolipin by transferring a phosphatidyl group from a second CDP-diacylglycerol to PG. It requires a divalent metal cation cofactor.

References
PMID 3027100, PMID 3755721, PMID 3015943, PMID 1721057, PMID 16682971, PMID 16141072